One subsystem of PlantCoreMetabolism v1.3.0 (cropsinsilico/tissue-specific-FBA-models), a genome-scale metabolic model of an organism or community that the file does not name: 4 reactions and 21 genes.

- 0.65 GTP + H+ + MANNOSE-1P + 0.35 aGTP => 0.35 aPPI + 0.65 PPi + GDP-MANNOSE in the cytoplasm. 2.7.7.13-RXN:Mannose-1-phosphate guanylyltransferase, encoded by Glyma.11G223700 or Glyma.18G034400 or Glyma.19G050100 or Glyma.06G186400 or Glyma.04G178400 or Glyma.14G065900 or Glyma.02G250800 or Glyma.11G223500 or Glyma.19G072300.
- GLC-6-P <=> FRUCTOSE-6P in the cytoplasm. PGLUCISOM-RXN:Glucose-6-phosphate isomerase (EC 5.3.1.9), encoded by Glyma.06G094300 or Glyma.19G017200 or Glyma.06G093100 or Glyma.14G180500 or Glyma.06G094300 or Glyma.04G092400 or Glyma.06G032500 or Glyma.14G180500 or Glyma.04G092400 or Glyma.06G093100 or Glyma.02G212600 or Glyma.02G212600 or Glyma.04G032600.
- FRUCTOSE-6P <=> MANNOSE-6P in the cytoplasm. MANNPISOM-RXN:Mannose-6-phosphate isomerase (EC 5.3.1.8), encoded by Glyma.18G296300 or Glyma.08G365900 or Glyma.19G049300 or Glyma.13G045700.
- GLC-6-P <=> FRUCTOSE-6P in the plastid. PGLUCISOM-RXN:Glucose-6-phosphate isomerase (EC 5.3.1.9), encoded by Glyma.06G094300 or Glyma.19G017200 or Glyma.06G093100 or Glyma.14G180500 or Glyma.06G094300 or Glyma.04G092400 or Glyma.06G032500 or Glyma.14G180500 or Glyma.04G092400 or Glyma.06G093100 or Glyma.02G212600 or Glyma.02G212600 or Glyma.04G032600.

Subsystem: GDP-mannosebiosynthesisII